MetaCyc:rubber biosynthesis in an organism or community that the file does not name
Subsystem of Model Exported from COBRA Toolbox (emilpaulitz/PCM), a genome-scale metabolic model of an organism or community that the file does not name. It holds 6 reactions and 6 genes.

reaction | equation | compartment | EC | gene rule | PMID
farnesyl diphosphate:isopentenyl diphosphate farnesyl cistransferase | 3 H+, proton + [PR0101] Isopentenyl_diphosphate + [PR010301] trans_trans-Farnesyl_diphosphate => Diphosphate, Pyrophosphate + trans,trans,cis-Geranylgeranyl diphosphate | chloroplast | - | ATKyr_1_3G23630 | -
farnesyl diphosphate:isopentenyl diphosphate farnesyl cistransferase | 3 H+, proton + [PR0101] Isopentenyl_diphosphate + [PR010301] trans_trans-Farnesyl_diphosphate => Diphosphate, Pyrophosphate + trans,trans,cis-Geranylgeranyl diphosphate | chloroplast | - | ATKyr_1_3G23660 | -
farnesyl diphosphate:isopentenyl diphosphate farnesyl cistransferase | 3 H+, proton + [PR0101] Isopentenyl_diphosphate + [PR010301] trans_trans-Farnesyl_diphosphate => Diphosphate, Pyrophosphate + trans,trans,cis-Geranylgeranyl diphosphate | chloroplast | - | ATKyr_1_3G23680 | -
farnesyl diphosphate:isopentenyl diphosphate farnesyl cistransferase | 3 H+, proton + [PR0101] Isopentenyl_diphosphate + [PR010301] trans_trans-Farnesyl_diphosphate => Diphosphate, Pyrophosphate + trans,trans,cis-Geranylgeranyl diphosphate | chloroplast | - | ATKyr_1_3G38420 | -
farnesyl diphosphate:isopentenyl diphosphate farnesyl cistransferase | 3 H+, proton + [PR0101] Isopentenyl_diphosphate + [PR010301] trans_trans-Farnesyl_diphosphate => Diphosphate, Pyrophosphate + trans,trans,cis-Geranylgeranyl diphosphate | chloroplast | - | ATKyr_1_3G39060 | -
farnesyl diphosphate:isopentenyl diphosphate farnesyl cistransferase | 3 H+, proton + [PR0101] Isopentenyl_diphosphate + [PR010301] trans_trans-Farnesyl_diphosphate => Diphosphate, Pyrophosphate + trans,trans,cis-Geranylgeranyl diphosphate | chloroplast | - | ATKyr_1_4G44070 | -